One subsystem of blankName (saracardoso/Metabolic_Models), a genome-scale metabolic model of Homo sapiens: 29 reactions and 61 genes.

- linoleate + O2 => 11-HpODE in the cytosol. MAR02439 (EC 1.13.11.45), no gene assigned. PMID 11686005. KEGG R05718; MetaNetX MNXR103889.
- linoleate + O2 => 13(S)-HPODE in the cytosol. MAR02440 (EC 1.13.11.12, 1.13.11.33), encoded by ALOX15 or ALOX15B. KEGG R03626; MetaNetX MNXR101097.
- 13(S)-HPODE + H+ + NADPH => 13(S)-HODE + H2O + NADP+ in the cytosol. MAR02441 (EC 1.11.1.9), encoded by GPX7 or PRDX6 or GPX8 or GPX4 or GPX2 or GPX6 or GPX3 or GPX5 or GPX1.
- 13(S)-HPODE + H2O <=> 4-hydroperoxy-2-nonenal + nonanoic acid in the cytosol. MAR02442, no gene assigned. PMID 11408659, 11686005. MetaNetX MNXR103890.
- 4-hydroperoxy-2-nonenal <=> 4-oxo-2-nonenal + H2O in the cytosol. MAR02453, no gene assigned. PMID 11408659, 11686005. MetaNetX MNXR103656.
- 1-hydroperoxy-8-carboxyoctyl-3,4-epoxynon-(2E)-enyl-ether <=> 4-oxo-2-nonenal + azelaic acid + 3 H+ in the cytosol. MAR02451, no gene assigned. PMID 11686005, 11408659. MetaNetX MNXR103893.
- 1-hydroperoxy-8-carboxyoctyl-3,4-epoxynon-(2E)-enyl-ether <=> 3,4-epoxynonanal + azelaic acid + H+ in the cytosol. MAR02452, no gene assigned. PMID 11686005, 11408659. MetaNetX MNXR103892.
- 3,4-epoxynonanal <=> 4-hydroxy-2-nonenal in the cytosol. MAR02454, no gene assigned. PMID 11686005, 11408659. MetaNetX MNXR103891.
- 13(S)-HPODE + ferricytochrome C + H+ <=> 13-oxy-radical-octadecadienoate + ferrocytochrome C + H2O in the cytosol. MAR02443, no gene assigned.
- 12,13-epoxylinoleic acid-radical <=> 13-oxy-radical-octadecadienoate in the cytosol. MAR02445, no gene assigned. PMID 11742529.
- 12,13-epoxy-9-alkoxy-(10E)-octadecenoate + ferricytochrome C + H2O <=> 12,13-epoxy-9-hydroperoxy-(10E)-octadecenoate + ferrocytochrome C + H+ in the cytosol. MAR02447, no gene assigned.
- 12,13-epoxy-9-hydroperoxy-(10E)-octadecenoate + monodehydroascorbate <=> 12,13-epoxylinoleic acid-radical + ascorbate + O2 in the cytosol. MAR02446, no gene assigned. PMID 11742529.
- H+ + linoleate + NADPH + O2 => 9(10)-EpOME + H2O + NADP+ in the cytosol. MAR02455 (EC 1.14.14.1), encoded by CYP3A43 or CYP2D6 or CYP3A5 or CYP2C18 or CYP2E1 or CYP2J2 or CYP19A1 or CYP1B1 or CYP2C9 or CYP2C8 or CYP1A1 or CYP1A2 or CYP4B1 or CYP2U1 or CYP3A4 or CYP3A7 or CYP2C19 or CYP2S1 or CYP4F11 or CYP4Z1 or CYP4F12 or CYP4X1 or CYP4F8 or CYP2B6 or CYP2F1 or CYP2A13 or CYP2A7 or CYP2A6. KEGG R07055; MetaNetX MNXR110765.
- 9(10)-EpOME + H2O <=> 9,10-hydroxyoctadec-12(Z)-enoate in the cytosol. MAR02459 (EC 3.3.2.9, 3.3.2.10), encoded by EPHX2 or EPHX1. PMID 10933884. KEGG R07122; MetaNetX MNXR103854.
- 10-hydroxy-octadec-(12Z)-enoate-9-beta-D-glucuronide + H+ + UDP <=> 9,10-hydroxyoctadec-12(Z)-enoate + UDP-glucuronate in the cytosol. MAR02463 (EC 2.4.1.17), encoded by UGT2B10 or UGT2A3 or UGT2B28 or UGT3A1 or UGT2B4 or UGT1A6 or UGT3A2 or UGT2B7 or UGT2A1 or UGT2B15 or UGT2B17 or UGT2B11 or UGT1A5 or UGT1A9 or UGT1A1 or UGT1A8 or UGT1A10 or UGT1A3 or UGT1A7 or UGT1A4. PMID 10933884.
- 12,13-hydroxyoctadec-9(z)-enoate + UDP-glucuronate <=> 12-hydroxy-13-O-D-glucuronoside-octadec-(9Z)-enoate + H+ + UDP in the cytosol. MAR02467 (EC 2.4.1.17), encoded by UGT2B10 or UGT2A3 or UGT2B28 or UGT3A1 or UGT2B4 or UGT1A6 or UGT3A2 or UGT2B7 or UGT2A1 or UGT2B15 or UGT2B17 or UGT2B11 or UGT1A5 or UGT1A9 or UGT1A1 or UGT1A8 or UGT1A10 or UGT1A3 or UGT1A7 or UGT1A4. PMID 10933884.
- 12,13-hydroxyoctadec-9(z)-enoate + UDP-glucuronate <=> 12-O-D-glucuronoside-13-hydroxyoctadec-(9Z)-enoate + H+ + UDP in the cytosol. MAR02469 (EC 2.4.1.17), encoded by UGT2B10 or UGT2A3 or UGT2B28 or UGT3A1 or UGT2B4 or UGT1A6 or UGT3A2 or UGT2B7 or UGT2A1 or UGT2B15 or UGT2B17 or UGT2B11 or UGT1A5 or UGT1A9 or UGT1A1 or UGT1A8 or UGT1A10 or UGT1A3 or UGT1A7 or UGT1A4. PMID 10933884.
- H+ + linoleate + NADPH + O2 => 9(10)-EpOME + H2O + NADP+ in the endoplasmic reticulum. MAR02456 (EC 1.14.14.1), encoded by CYP3A43 or CYP2D6 or CYP3A5 or CYP2C18 or CYP2E1 or CYP2J2 or CYP19A1 or CYP1B1 or CYP2C9 or CYP2C8 or CYP1A1 or CYP1A2 or CYP4B1 or CYP2U1 or CYP3A4 or CYP3A7 or CYP2C19 or CYP2S1 or CYP4F11 or CYP4Z1 or CYP4F12 or CYP4X1 or CYP4F8 or CYP2B6 or CYP2F1 or CYP2A13 or CYP2A7 or CYP2A6. KEGG R07055; MetaNetX MNXR110765.
- 9(10)-EpOME + H2O <=> 9,10-hydroxyoctadec-12(Z)-enoate in the endoplasmic reticulum. MAR02460 (EC 3.3.2.9, 3.3.2.10), encoded by EPHX2 or EPHX1. PMID 10933884. KEGG R07122; MetaNetX MNXR103854.
- 9,10-hydroxyoctadec-12(Z)-enoate + UDP-glucuronate => 10-hydroxy-octadec-(12Z)-enoate-9-beta-D-glucuronide + H+ + UDP in the endoplasmic reticulum. MAR02464 (EC 2.4.1.17), encoded by UGT2B10 or UGT2A3 or UGT2B28 or UGT3A1 or UGT2B4 or UGT1A6 or UGT3A2 or UGT2B7 or UGT2A1 or UGT2B15 or UGT2B17 or UGT2B11 or UGT1A5 or UGT1A9 or UGT1A1 or UGT1A8 or UGT1A10 or UGT1A3 or UGT1A7 or UGT1A4. PMID 10933884. MetaNetX MNXR103859.
- H+ + linoleate + NADPH + O2 => 12(13)-EpOME + H2O + NADP+ in the cytosol. MAR02457 (EC 1.14.14.1), encoded by CYP3A43 or CYP2D6 or CYP3A5 or CYP2C18 or CYP2E1 or CYP2J2 or CYP19A1 or CYP1B1 or CYP2C9 or CYP2C8 or CYP1A1 or CYP1A2 or CYP4B1 or CYP2U1 or CYP3A4 or CYP3A7 or CYP2C19 or CYP2S1 or CYP4F11 or CYP4Z1 or CYP4F12 or CYP4X1 or CYP4F8 or CYP2B6 or CYP2F1 or CYP2A13 or CYP2A7 or CYP2A6. KEGG R07056; MetaNetX MNXR110766.
- 12(13)-EpOME + H2O <=> 12,13-hydroxyoctadec-9(z)-enoate in the cytosol. MAR02465 (EC 3.3.2.9, 3.3.2.10), encoded by EPHX2 or EPHX1. PMID 10933884. MetaNetX MNXR103853.
- H+ + linoleate + NADPH + O2 => 12(13)-EpOME + H2O + NADP+ in the endoplasmic reticulum. MAR02458 (EC 1.14.14.1), encoded by CYP3A43 or CYP2D6 or CYP3A5 or CYP2C18 or CYP2E1 or CYP2J2 or CYP19A1 or CYP1B1 or CYP2C9 or CYP2C8 or CYP1A1 or CYP1A2 or CYP4B1 or CYP2U1 or CYP3A4 or CYP3A7 or CYP2C19 or CYP2S1 or CYP4F11 or CYP4Z1 or CYP4F12 or CYP4X1 or CYP4F8 or CYP2B6 or CYP2F1 or CYP2A13 or CYP2A7 or CYP2A6. KEGG R07056; MetaNetX MNXR110766.
- 12(13)-EpOME + H2O <=> 12,13-hydroxyoctadec-9(z)-enoate in the endoplasmic reticulum. MAR02466 (EC 3.3.2.9, 3.3.2.10), encoded by EPHX2 or EPHX1. PMID 10933884. MetaNetX MNXR103853.
- 12,13-hydroxyoctadec-9(z)-enoate + UDP-glucuronate => 12-hydroxy-13-O-D-glucuronoside-octadec-(9Z)-enoate + H+ + UDP in the endoplasmic reticulum. MAR02468 (EC 2.4.1.17), encoded by UGT2B10 or UGT2A3 or UGT2B28 or UGT3A1 or UGT2B4 or UGT1A6 or UGT3A2 or UGT2B7 or UGT2A1 or UGT2B15 or UGT2B17 or UGT2B11 or UGT1A5 or UGT1A9 or UGT1A1 or UGT1A8 or UGT1A10 or UGT1A3 or UGT1A7 or UGT1A4. PMID 10933884. MetaNetX MNXR103855.
- 12,13-hydroxyoctadec-9(z)-enoate + UDP-glucuronate => 12-O-D-glucuronoside-13-hydroxyoctadec-(9Z)-enoate + H+ + UDP in the endoplasmic reticulum. MAR02470 (EC 2.4.1.17), encoded by UGT2B10 or UGT2A3 or UGT2B28 or UGT3A1 or UGT2B4 or UGT1A6 or UGT3A2 or UGT2B7 or UGT2A1 or UGT2B15 or UGT2B17 or UGT2B11 or UGT1A5 or UGT1A9 or UGT1A1 or UGT1A8 or UGT1A10 or UGT1A3 or UGT1A7 or UGT1A4. PMID 10933884. MetaNetX MNXR103858.
- 12,13-epoxy-9-alkoxy-(10E)-octadecenoate + H2O => 9,10-12,13-diepoxy-octadecanoate + hydroxide in the cytosol. MAR02449, no gene assigned. PMID 11686005, 11408659.
- 9,10-12,13-diepoxy-octadecanoate + O2 => 1-hydroperoxy-8-carboxyoctyl-3,4-epoxynon-(2E)-enyl-ether in the cytosol. MAR02450, no gene assigned. PMID 11686005, 11408659.
- 9,10-12,13-diepoxy-octadecanoate => 12,13-epoxy-9-alkoxy-(10E)-octadecenoate + H+ in the cytosol. RE3410C (EC 4.2.1.17), no gene assigned. PMID 11408659, 11686005. Closed in the default model.

Genes: ALOX15, ALOX15B, GPX7, PRDX6, GPX8, GPX4, GPX2, GPX6, GPX3, GPX5, GPX1, CYP3A43, CYP2D6, CYP3A5, CYP2C18, CYP2E1, CYP2J2, CYP19A1, CYP1B1, CYP2C9, CYP2C8, CYP1A1, CYP1A2, CYP4B1, CYP2U1, CYP3A4, CYP3A7, CYP2C19, CYP2S1, CYP4F11, CYP4Z1, CYP4F12, CYP4X1, CYP4F8, CYP2B6, CYP2F1, CYP2A13, CYP2A7, CYP2A6, EPHX2, EPHX1, UGT2B10, UGT2A3, UGT2B28, UGT3A1, UGT2B4, UGT1A6, UGT3A2, UGT2B7, UGT2A1, UGT2B15, UGT2B17, UGT2B11, UGT1A5, UGT1A9, UGT1A1, UGT1A8, UGT1A10, UGT1A3, UGT1A7, UGT1A4

Subsystem: Linoleate metabolism